# Streptomycin biosynthesis - Xanthomonas sp. ISO98C4
KEGG pathway xan00521
Organism: Xanthomonas sp. ISO98C4 (Prokaryotes > Bacteria > other Gammaproteobacteria > Xanthomonas)
The steps and any description are KEGG's general ones. This genome's genes are matched to them by orthology.
Class: Metabolism > Biosynthesis of other secondary metabolites

Streptomycin is an aminocyclitol-aminoglycoside antibiotic produced by Streptomyces griseus. Streptomycin consists of aminocyclitol (streptidine), 6-deoxyhexose (streptose), and N-methyl-L-glucosamine moieties, which are formed by independent biosynthetic pathways. All of the moieties are derived from D-glucose. The streptidine moiety is synthesized via myo-inositol, which is then oxidized at C-1 and transaminated to give scyllo-inosamine. After phosphorylation, the compound is transamidinated by arginine. The same procedure is repeated at the C-3 position. The streptose moiety is made from D-glucose via a dTDP-glucose pathway. The exact biosynthetic route for the N-methyl-L-glucosamine moiety is unknown, though the biosynthetic gene cluster have been proposed.

dTDP-L-Rha biosynthesis, Glc-1P => dTDP-L-Rha (module M00793, complete in this genome)
1. D-Glucose 1-phosphate => dTDP-glucose. dTTP + D-Glucose 1-phosphate <=> Diphosphate + dTDP-glucose (R02328, EC 2.7.7.24). Catalysed by glucose-1-phosphate thymidylyltransferase: AC801_17975.
2. dTDP-glucose => dTDP-4-oxo-6-deoxy-D-glucose. dTDP-glucose <=> dTDP-4-oxo-6-deoxy-D-glucose + H2O (R06513, EC 4.2.1.46). Catalysed by dTDP-glucose 4,6-dehydratase: AC801_17980.
3. dTDP-4-oxo-6-deoxy-D-glucose <=> dTDP-4-dehydro-beta-L-rhamnose (R06514, EC 5.1.3.13). Catalysed by dTDP-4-dehydrorhamnose 3,5-epimerase: AC801_17970.
4. dTDP-4-dehydro-beta-L-rhamnose => dTDP-L-rhamnose. dTDP-L-rhamnose + NADP+ <=> dTDP-4-dehydro-beta-L-rhamnose + NADPH + H+ (R02777, EC 1.1.1.133). Catalysed by dTDP-4-dehydrorhamnose reductase: AC801_17965.

Further reactions
* D-Glucose 1-phosphate <=> D-Glucose 6-phosphate (R08639, EC 5.4.2.2). Catalysed by phosphomannomutase / phosphoglucomutase: AC801_17950, AC801_19525.
* 1D-myo-Inositol 3-phosphate => myo-Inositol. 1D-myo-Inositol 3-phosphate + H2O <=> myo-Inositol + Orthophosphate (R01187, EC 3.1.3.25). Catalysed by myo-inositol-1(or 4)-monophosphatase: AC801_12260.
* D-Glucose => D-Glucose 6-phosphate. ATP + D-Glucose <=> ADP + D-Glucose 6-phosphate (R00299, EC 2.7.1.2). Catalysed by glucokinase: AC801_11430, AC801_15355, AC801_15580.

Compounds on the reference map, across all species
D-Glucose; D-Glucose 6-phosphate; D-Glucose 1-phosphate; myo-Inositol; Streptomycin; dTDP-4-dehydro-beta-L-rhamnose; 2,4,6/3,5-Pentahydroxycyclohexanone; dTDP-glucose; Streptidine 6-phosphate; Streptomycin 6-phosphate; 1-Amino-1-deoxy-scyllo-inositol; Dihydrostreptomycin 6-phosphate; 1-Amino-1-deoxy-scyllo-inositol 4-phosphate; 1-Guanidino-1-deoxy-scyllo-inositol 4-phosphate; 1D-1-Guanidino-3-amino-1,3-dideoxy-scyllo-inositol; dTDP-L-rhamnose; dTDP-L-dihydrostreptose; 1D-myo-Inositol 3-phosphate; 1-Guanidino-1-deoxy-scyllo-inositol; 1D-1-Guanidino-1-deoxy-3-dehydro-scyllo-inositol; O-(1->4)-alpha-L-Dihydrostreptosyl-streptidine 6-phosphate; NDP-N-methyl-L-glucosamine; N1-Amidinostreptamine 6-phosphate; dTDP-4-oxo-6-deoxy-D-glucose

Modules complete in this genome
* dTDP-L-Rha biosynthesis, Glc-1P => dTDP-L-Rha (M00793)

Related pathways
* Polyketide sugar unit biosynthesis
